Purine catabolism in Leuconostoc mesenteroides
Subsystem of Leuconostoc_mesenteroides_subsp_cremoris_ATCC_19254 (opencobra/cobratoolbox), a genome-scale metabolic model of Leuconostoc mesenteroides. It holds 6 reactions and 10 genes.

1. 5aizc decarboxylase
   H+ + 5-amino-1-(5-phospho-D-ribosyl)imidazole-4-carboxylate -> CO2 + 5-amino-1-(5-phospho-D-ribosyl)imidazole  (cytosol)
   Genes: 586220.3.peg.977 and 586220.3.peg.978

2. adenosine hydrolase, EC 3.2.2.1, 3.2.2.7, 3.2.2.8
   H2O + Adenosine -> Adenine + D-ribose  (cytosol)
   Genes: 586220.3.peg.1440 or 586220.3.peg.860 or (586220.3.peg.895 and 586220.3.peg.896 and 586220.3.peg.897)

3. R06605 (unclear reaction, KEGG)
   H+ + 5-Hydroxy-2-oxo-4-ureido-2,5-dihydro-1H-imidazole-5-carboxylate -> CO2 + (R)-Allantoin  (cytosol)

4. 2-oxo-4-hydroxy-4-carboxy-5-ureidoimidazoline decarboxylase
   H+ + 5-Hydroxy-2-oxo-4-ureido-2,5-dihydro-1H-imidazole-5-carboxylate -> CO2 + Allantoin  (cytosol)

5. RE3352
   H2O + 5-Hydroxyisourate <-> CO2 + Allantoin  (cytosol)

6. Xanthine phosphoribosyltransferase, reversible
   Diphosphate + Xanthosine 5'-phosphate <-> 5-Phospho-alpha-D-ribose 1-diphosphate + Xanthine  (cytosol)
   Genes: 586220.3.peg.1608 or 586220.3.peg.233 or 586220.3.peg.810

Genes: 586220.3.peg.977, 586220.3.peg.978, 586220.3.peg.1440, 586220.3.peg.860, 586220.3.peg.895, 586220.3.peg.896, 586220.3.peg.897, 586220.3.peg.1608, 586220.3.peg.233, 586220.3.peg.810